One subsystem of SGB_008 (petemeng/metagenomics-best-practices), a genome-scale metabolic model of an organism or community that the file does not name: 3 reactions and 2 genes.
The model file names no subsystems; reactions are grouped by the subsystem or pathway that their identifiers have in BiGG, VMH, KEGG or MetaCyc, so a group may be only a fragment of its pathway.

reaction | equation | compartment | EC | gene rule | PMID
Isopentenyl-diphosphate delta3-delta2-isomerase | Isopentenyldiphosphate ⇌ DMAPP | cytosol | 5.3.3.2 | SGB_008__k141_31999_1 | -
acetyl-CoA:acetoacetyl-CoA C-acetyltransferase (thioester-hydrolysing, carboxymethyl-forming) | H2O + Acetyl-CoA + Acetoacetyl-CoA → H+ + CoA + HMG-CoA | cytosol | 2.3.3.10 | SGB_008__k141_4498_3 | -
Isopentenyl phosphate isomerase | Isopentenyl phosphate ⇌ DMAP | cytosol | 5.3.3.2 | SGB_008__k141_31999_1 | -

Genes: SGB_008__k141_31999_1, SGB_008__k141_4498_3

Subsystem: mevalonate pathway IV (archaea)